# Cardiolipin Biosynthesis CL(13:0/14:0/i-17:0/a-21:0) (SMP0666490)

Organism: Rattus norvegicus
Category: Metabolite Pathway / Metabolic
Propagated by homology from SMP0225803

## Description
Cardiolipin (CL) is an important component of the inner mitochondrial membrane where it constitutes about 20% of the total lipid composition. It is essential for the optimal function of numerous enzymes that are involved in mitochondrial energy metabolism (Wikipedia). Cardiolipin biosynthesis occurs mainly in the mitochondria, but there also exists an alternative synthesis route for CDP-diacylglycerol that takes place in the endoplasmic reticulum. This second route may supplement this pathway. All membrane-localized enzymes are coloured dark green in the image. First, dihydroxyacetone phosphate (or glycerone phosphate) from glycolysis is used by the cytosolic enzyme glycerol-3-phosphate dehydrogenase [NAD(+)] to synthesize sn-glycerol 3-phosphate. Second, the mitochondrial outer membrane enzyme glycerol-3-phosphate acyltransferase esterifies an acyl-group to the sn-1 position of sn-glycerol 3-phosphate to form 1-acyl-sn-glycerol 3-phosphate (lysophosphatidic acid or LPA). Third, the enzyme 1-acyl-sn-glycerol-3-phosphate acyltransferase converts LPA into phosphatidic acid (PA or 1,2-diacyl-sn-glycerol 3-phosphate) by esterifying an acyl-group to the sn-2 position of the glycerol backbone. PA is then transferred to the inner mitochondrial membrane to continue cardiolipin synthesis. Fourth, magnesium-dependent phosphatidate cytidylyltransferase catalyzes the conversion of PA into CDP-diacylglycerol. Fifth, CDP-diacylglycerol--glycerol-3-phosphate 3-phosphatidyltransferase synthesizes phosphatidylglycerophosphate (PGP). Sixth, phosphatidylglycerophosphatase and protein-tyrosine phosphatase dephosphorylates PGP to form phosphatidylglycerol (PG). Last, cardiolipin synthase catalyzes the synthesis of cardiolipin by transferring a phosphatidyl group from a second CDP-diacylglycerol to PG. It requires a divalent metal cation cofactor.

## References
PMID 15057822, PMID 22673903, PMID 15489334, PMID 15632090